The Consensus Genome-Scale Metabolic Model of Yeast (hongzhonglu/digital_cell_course): Arginine biosynthesis
Organism: Saccharomyces cerevisiae S288C
9 reactions and 7 genes.

1. ornithine carbamoyltransferase (r_0816), EC 2.1.3.3
   carbamoyl phosphate + ornithine => H+ + L-citrulline + phosphate  (cytoplasm)
   Genes: ARG3

2. argininosuccinate synthase (r_0208), EC 6.3.4.5
   ATP + L-aspartate + L-citrulline <=> (N(omega)-L-arginino)succinic acid + AMP + diphosphate + H+  (cytoplasm)
   Genes: ARG1
   Evidence: PMID 35347
   Note: MetaNetX ID curated (PR #220)

3. argininosuccinate lyase (r_0207), EC 4.3.2.1
   (N(omega)-L-arginino)succinic acid <=> fumarate + L-arginine  (cytoplasm)
   Genes: ARG4
   Note: MetaNetX ID curated (PR #220)

4. urea carboxylase (r_1075), EC 3.5.1.54, 6.3.4.6
   ATP + bicarbonate + urea => ADP + H+ + phosphate + urea-1-carboxylic acid  (cytoplasm)
   Genes: DUR12

5. allophanate hydrolase (r_0191), EC 3.5.1.54, 6.3.4.6
   3 H+ + H2O + urea-1-carboxylic acid => 2 ammonium + 2 CO2  (cytoplasm)
   Genes: DUR12

6. acetylglutamate kinase (r_0115), EC 1.2.1.38, 2.7.2.8
   ATP + N-acetyl-L-glutamate => ADP + N-acetyl-L-gamma-glutamyl phosphate  (mitochondrion)
   Genes: ARG56

7. N-acetyl-g-glutamyl-phosphate reductase (r_0759), EC 1.2.1.38, 2.7.2.8
   H+ + N-acetyl-L-gamma-glutamyl phosphate + NADPH => 2-acetamido-5-oxopentanoate + NADP(+) + phosphate  (mitochondrion)
   Genes: ARG56

8. acteylornithine transaminase (r_0118), EC 2.6.1.11
   2-acetamido-5-oxopentanoate + L-glutamate => 2-oxoglutarate + N(2)-acetyl-L-ornithine  (mitochondrion)
   Genes: ARG8

9. ornithine transacetylase (r_0818), EC 2.3.1.1, 2.3.1.35
   L-glutamate + N(2)-acetyl-L-ornithine => N-acetyl-L-glutamate + ornithine  (mitochondrion)
   Genes: ARG7

Genes: ARG56, ARG8, DUR12, ARG4, ARG1, ARG3, ARG7